MetaCyc:pyrimidine ribonucleotides interconversion in an organism or community that the file does not name
Subsystem of Model Exported from COBRA Toolbox (emilpaulitz/PCM), a genome-scale metabolic model of an organism or community that the file does not name. It holds 4 reactions and 2 genes.

1. ATP:UMP phosphotransferase, EC 2.7.4.14, 2.7.4.22
   Adenosine 5-triphosphate + Uridine 5-phosphate <=> Adenosine 5-diphosphate + Uridine diphosphate  (chloroplast)
   Genes: LOC11437214

2. ATP:CMP phosphotransferase, EC 2.7.4.14, 2.7.4.25
   Adenosine 5-triphosphate + Cytidine 5-monophosphate <=> Adenosine 5-diphosphate + CDP  (chloroplast)
   Note: Imported from aragem model, gpr from Uniprot

3. ATP:CDP phosphotransferase, EC 2.7.4.6
   Adenosine 5-triphosphate + CDP => Adenosine 5-diphosphate + Cytidine triphosphate  (chloroplast)
   Genes: LOC11407961

4. ATP:UDP phosphotransferase, EC 2.7.4.6
   Adenosine 5-triphosphate + Uridine diphosphate => Adenosine 5-diphosphate + Uridine triphosphate  (chloroplast)
   Genes: LOC11407961